One subsystem of Model Exported from COBRA Toolbox (emilpaulitz/PCM), a genome-scale metabolic model of an organism or community that the file does not name: 75 reactions and 27 genes.

- [FA0705] CoA 2:0 [Acetyl coenzyme A] + Glutamate + H+, proton + 23.9241 prot_Q84JF4 → N-Acetyl-L-glutamate + CoA in the chloroplast. acetyl-CoA:L-glutamate N-acetyltransferase (EC 2.3.1.1), encoded by At2g22910.
- N-Acetyl-L-glutamate + CoA + 23.9241 prot_Q84JF4 → [FA0705] CoA 2:0 [Acetyl coenzyme A] + Glutamate + H+, proton in the chloroplast. acetyl-CoA:L-glutamate N-acetyltransferase (reversible) (EC 2.3.1.1), encoded by At2g22910.
- [FA0705] CoA 2:0 [Acetyl coenzyme A] + Glutamate + H+, proton + 17.3483 prot_Q9ZUR7 → N-Acetyl-L-glutamate + CoA in the chloroplast. acetyl-CoA:L-glutamate N-acetyltransferase (EC 2.3.1.1), encoded by At2g37500.
- N-Acetyl-L-glutamate + CoA + 17.3483 prot_Q9ZUR7 → [FA0705] CoA 2:0 [Acetyl coenzyme A] + Glutamate + H+, proton in the chloroplast. acetyl-CoA:L-glutamate N-acetyltransferase (reversible) (EC 2.3.1.1), encoded by At2g37500.
- [FA0705] CoA 2:0 [Acetyl coenzyme A] + Glutamate + H+, proton + 24.0011 prot_B5X4Z4 → N-Acetyl-L-glutamate + CoA in the chloroplast. acetyl-CoA:L-glutamate N-acetyltransferase (EC 2.3.1.1), encoded by At4g37670.
- N-Acetyl-L-glutamate + CoA + 24.0011 prot_B5X4Z4 → [FA0705] CoA 2:0 [Acetyl coenzyme A] + Glutamate + H+, proton in the chloroplast. acetyl-CoA:L-glutamate N-acetyltransferase (reversible) (EC 2.3.1.1), encoded by At4g37670.
- H2O, water + [FA0705] CoA 2:0 [Acetyl coenzyme A] + Oxaloacetate + 0.447825 prot_standard → H+, proton + Citrate + CoA in the chloroplast. acetyl-CoA:oxaloacetate C-acetyltransferase (thioester-hydrolysing) (EC 2.3.3.1, 2.3.3.3, 2.3.3.5, 2.3.3.16), no gene assigned.
- NADH + 2 H+, proton + 2-Oxobutanoate + CO2, carbon dioxide + 1.34583 prot_Q9SA14 → D-erythro-3-Methylmalate + NAD+ in the chloroplast. (2R,3S)-3-methylmalate:NAD+ oxidoreductase (EC 1.1.1.85), encoded by At1g31180.
- D-erythro-3-Methylmalate + NAD+ + 1.34583 prot_Q9SA14 → NADH + 2 H+, proton + 2-Oxobutanoate + CO2, carbon dioxide in the chloroplast. (2R,3S)-3-methylmalate:NAD+ oxidoreductase (reversible) (EC 1.1.1.85), encoded by At1g31180.
- NADH + 2 H+, proton + 2-Oxobutanoate + CO2, carbon dioxide + 1.33122 prot_P93832 → D-erythro-3-Methylmalate + NAD+ in the chloroplast. (2R,3S)-3-methylmalate:NAD+ oxidoreductase (EC 1.1.1.85), encoded by At1g80560.
- D-erythro-3-Methylmalate + NAD+ + 1.33122 prot_P93832 → NADH + 2 H+, proton + 2-Oxobutanoate + CO2, carbon dioxide in the chloroplast. (2R,3S)-3-methylmalate:NAD+ oxidoreductase (reversible) (EC 1.1.1.85), encoded by At1g80560.
- NADH + 2 H+, proton + 2-Oxobutanoate + CO2, carbon dioxide + 1.35549 prot_Q9FMT1 → D-erythro-3-Methylmalate + NAD+ in the chloroplast. (2R,3S)-3-methylmalate:NAD+ oxidoreductase (EC 1.1.1.85), encoded by At5g14200.
- D-erythro-3-Methylmalate + NAD+ + 1.35549 prot_Q9FMT1 → NADH + 2 H+, proton + 2-Oxobutanoate + CO2, carbon dioxide in the chloroplast. (2R,3S)-3-methylmalate:NAD+ oxidoreductase (reversible) (EC 1.1.1.85), encoded by At5g14200.
- alpha-Ketoglutarate, 2-Oxoglutarate + H+, proton + L-Isoleucine + 0.0598707 prot_G00873 → Glutamate + (S)-3-Methyl-2-oxopentanoic acid in the chloroplast. L-Isoleucine:2-oxoglutarate aminotransferase (EC 2.6.1.42), encoded by ATBay_0_3G45600.
- Glutamate + Oxaloacetate + 0.0205236 prot_G00537 → alpha-Ketoglutarate, 2-Oxoglutarate + Aspartate in the chloroplast. L-Aspartate:2-oxoglutarate aminotransferase (reversible) (EC 2.6.1.1), encoded by ATBay_0_2G22120.
- NADPH + alpha-Ketoglutarate, 2-Oxoglutarate + CO2, carbon dioxide + 0.447825 prot_standard → NADP+ + Isocitrate in the chloroplast. Isocitrate:NADP+ oxidoreductase (decarboxylating) (reversible) (EC 1.1.1.42), no gene assigned.
- NADP+ + Isocitrate + 0.447825 prot_standard → NADPH + alpha-Ketoglutarate, 2-Oxoglutarate + CO2, carbon dioxide in the chloroplast. Isocitrate:NADP+ oxidoreductase (decarboxylating) (EC 1.1.1.42), no gene assigned.
- alpha-Ketoglutarate, 2-Oxoglutarate + Aspartate + 0.0205236 prot_G00537 → Glutamate + Oxaloacetate in the chloroplast. L-Aspartate:2-oxoglutarate aminotransferase (EC 2.6.1.1), encoded by ATBay_0_2G22120.
- Glutamate + Oxaloacetate + 0.0205773 prot_G01087 → alpha-Ketoglutarate, 2-Oxoglutarate + Aspartate in the chloroplast. L-Aspartate:2-oxoglutarate aminotransferase (reversible) (EC 2.6.1.1), encoded by ATBay_0_4G38970.
- alpha-Ketoglutarate, 2-Oxoglutarate + Aspartate + 0.0205773 prot_G01087 → Glutamate + Oxaloacetate in the chloroplast. L-Aspartate:2-oxoglutarate aminotransferase (EC 2.6.1.1), encoded by ATBay_0_4G38970.
- Glutamate + Phenylpyruvate + 0.0205236 prot_G00537 → alpha-Ketoglutarate, 2-Oxoglutarate + Phenylalanine in the chloroplast. L-Phenylalanine:2-oxoglutarate aminotransferase (reversible) (EC 2.6.1.1, 2.6.1.9), encoded by ATBay_0_2G22120.
- alpha-Ketoglutarate, 2-Oxoglutarate + Phenylalanine + 0.0205236 prot_G00537 → Glutamate + Phenylpyruvate in the chloroplast. L-Phenylalanine:2-oxoglutarate aminotransferase (EC 2.6.1.1, 2.6.1.9), encoded by ATBay_0_2G22120.
- Glutamate + Phenylpyruvate + 0.0205773 prot_G01087 → alpha-Ketoglutarate, 2-Oxoglutarate + Phenylalanine in the chloroplast. L-Phenylalanine:2-oxoglutarate aminotransferase (reversible) (EC 2.6.1.1, 2.6.1.9), encoded by ATBay_0_4G38970.
- alpha-Ketoglutarate, 2-Oxoglutarate + Phenylalanine + 0.0205773 prot_G01087 → Glutamate + Phenylpyruvate in the chloroplast. L-Phenylalanine:2-oxoglutarate aminotransferase (EC 2.6.1.1, 2.6.1.9), encoded by ATBay_0_4G38970.
- Glutamate + 4-Methyl-2-oxopentanoate + 0.148821 prot_G00873 → alpha-Ketoglutarate, 2-Oxoglutarate + L-Leucine in the chloroplast. L-Leucine:2-oxoglutarate aminotransferase (reversible) (EC 2.6.1.42), encoded by ATBay_0_3G45600.
- alpha-Ketoglutarate, 2-Oxoglutarate + L-Leucine + 0.086095 prot_G00873 → Glutamate + 4-Methyl-2-oxopentanoate in the chloroplast. L-Leucine:2-oxoglutarate aminotransferase (EC 2.6.1.42), encoded by ATBay_0_3G45600.
- Glutamate + 3-Methyl-2-oxobutanoate + 0.0598707 prot_G00873 → alpha-Ketoglutarate, 2-Oxoglutarate + L-Valine in the chloroplast. L-Valine:2-oxoglutarate aminotransferase (reversible) (EC 2.6.1.42), encoded by ATBay_0_3G45600.
- alpha-Ketoglutarate, 2-Oxoglutarate + L-Valine + 0.0846951 prot_G00873 → Glutamate + 3-Methyl-2-oxobutanoate in the chloroplast. L-Valine:2-oxoglutarate aminotransferase (EC 2.6.1.42), encoded by ATBay_0_3G45600.
- Glutamate + (S)-3-Methyl-2-oxopentanoic acid + 0.0598707 prot_G00873 → alpha-Ketoglutarate, 2-Oxoglutarate + H+, proton + L-Isoleucine in the chloroplast. L-Isoleucine:2-oxoglutarate aminotransferase (reversible) (EC 2.6.1.42), encoded by ATBay_0_3G45600.
- alpha-Ketoglutarate, 2-Oxoglutarate + H+, proton + N-Acetylornithine + 7.27509 prot_G00256 → Glutamate + N-Acetyl-L-glutamate 5-semialdehyde in the chloroplast. N2-Acetyl-L-ornithine:2-oxoglutarate aminotransferase (EC 2.6.1.11), encoded by ATBay_0_1G72900.
- Glutamate + N-Acetyl-L-glutamate 5-semialdehyde + 7.27509 prot_G00256 → alpha-Ketoglutarate, 2-Oxoglutarate + H+, proton + N-Acetylornithine in the chloroplast. N2-Acetyl-L-ornithine:2-oxoglutarate aminotransferase (reversible) (EC 2.6.1.11), encoded by ATBay_0_1G72900.
- alpha-Ketoglutarate, 2-Oxoglutarate + CoA + NAD+ + 0.447825 prot_standard → NADH + Succinyl-CoA + CO2, carbon dioxide in the chloroplast. 2-oxoglutarate:NAD+ 2-oxidoreductase (CoA-succinylating); (EC 1.2.1.105), no gene assigned. Evidence and GPR from Uniprot or BRENDA
- NADPH + H+, proton + Aspartyl-4-phosphate + 0.447825 prot_standard → NADP+ + Orthophosphate + Aspartate 4-semialdehyde in the chloroplast. L-Aspartate-4-semialdehyde:NADP+ oxidoreductase (phosphorylating) (reversible) (EC 1.2.1.11), no gene assigned.
- NADP+ + Orthophosphate + Aspartate 4-semialdehyde + 0.447825 prot_standard → NADPH + H+, proton + Aspartyl-4-phosphate in the chloroplast. L-Aspartate-4-semialdehyde:NADP+ oxidoreductase (phosphorylating) (EC 1.2.1.11), no gene assigned.
- Adenosine 5-triphosphate + H+, proton + N-Acetyl-L-glutamate + 0.04492 prot_G00924 → Adenosine 5-diphosphate + N-Acetyl-L-glutamate 5-phosphate in the chloroplast. ATP:N-acetyl-L-glutamate 5-phosphotransferase (EC 2.7.2.8), encoded by ATBay_0_3G53220.
- Adenosine 5-diphosphate + N-Acetyl-L-glutamate 5-phosphate + 0.04492 prot_G00924 → Adenosine 5-triphosphate + H+, proton + N-Acetyl-L-glutamate in the chloroplast. ATP:N-acetyl-L-glutamate 5-phosphotransferase (reversible) (EC 2.7.2.8), encoded by ATBay_0_3G53220.
- Adenosine 5-triphosphate + Aspartate + 69.2801 prot_G00251 → Adenosine 5-diphosphate + Aspartyl-4-phosphate in the chloroplast. ATP:L-aspartate 4-phosphotransferase (EC 2.7.2.4), encoded by ATBay_0_1G38120.
- Adenosine 5-triphosphate + Aspartate + 42.631 prot_G00773 → Adenosine 5-diphosphate + Aspartyl-4-phosphate in the chloroplast. ATP:L-aspartate 4-phosphotransferase (EC 2.7.2.4), encoded by ATBay_0_3G11100.
- Adenosine 5-triphosphate + Aspartate + 69.7948 prot_G01025 → Adenosine 5-diphosphate + Aspartyl-4-phosphate in the chloroplast. ATP:L-aspartate 4-phosphotransferase (EC 2.7.2.4), encoded by ATBay_0_4G26840.
- Adenosine 5-triphosphate + Aspartate + 43.3834 prot_G01534 → Adenosine 5-diphosphate + Aspartyl-4-phosphate in the chloroplast. ATP:L-aspartate 4-phosphotransferase (EC 2.7.2.4), encoded by ATBay_0_5G21080.
- NADP+ + Orthophosphate + H+, proton + N-Acetyl-L-glutamate 5-semialdehyde + 6.94412 prot_G00627 → NADPH + N-Acetyl-L-glutamate 5-phosphate in the chloroplast. N-acetyl-L-glutamate-5-semialdehyde:NADP+ 5-oxidoreductase (phosphrylating) (EC 1.2.1.38), encoded by ATBay_0_2G19910.
- NADPH + N-Acetyl-L-glutamate 5-phosphate + 6.94412 prot_G00627 → NADP+ + Orthophosphate + H+, proton + N-Acetyl-L-glutamate 5-semialdehyde in the chloroplast. N-acetyl-L-glutamate-5-semialdehyde:NADP+ 5-oxidoreductase (phosphrylating) (reversible) (EC 1.2.1.38), encoded by ATBay_0_2G19910.
- 2 H+, proton + alpha-Isopropylmalate + 7.76034e-05 prot_G00584 + 0.000159793 prot_G01094 → H2O, water + 2-Isopropylmaleate in the chloroplast. 2-Isopropylmalate hydro-lyase (EC 4.2.1.33), encoded by ATBay_0_2G42440 and ATBay_0_4G20380.
- H2O, water + N-Acetylornithine + 0.447825 prot_standard → Acetate + L-Ornithine + H+, proton in the chloroplast. N2-acetyl-L-ornithine amidohydrolase (EC 3.5.1.14, 3.5.1.16), no gene assigned. Evidence and GPR from Uniprot or BRENDA
- 2 H+, proton + (2R,3S)-3-Isopropylmalate + 7.76034e-05 prot_G00584 + 0.000159793 prot_G01094 → H2O, water + 2-Isopropylmaleate in the chloroplast. 3-Isopropylmalate hydro-lyase (EC 4.2.1.33), encoded by ATBay_0_2G42440 and ATBay_0_4G20380.
- H2O, water + [FA0705] CoA 2:0 [Acetyl coenzyme A] + 3-Methyl-2-oxobutanoate + 0.0353426 prot_G00364 → H+, proton + alpha-Isopropylmalate + CoA in the chloroplast. acetyl-CoA:3-methyl-2-oxobutanoate C-acetyltransferase (thioester-hydrolysing, carboxymethyl-forming); (EC 2.3.3.13), encoded by ATBay_0_1G27320.
- H+, proton + (2R,3S)-3-Isopropylmalate + NAD+ + 1.10641 prot_G00062 → NADH + (2S)-2-Isopropyl-3-oxosuccinate in the chloroplast. (2R,3S)-3-isopropylmalate:NAD+ oxidoreductase (EC 1.1.1.85), encoded by ATBay_0_1G72860.
- (2S)-2-Isopropyl-3-oxosuccinate + 1.10641 prot_G00062 → H+, proton + 4-Methyl-2-oxopentanoate + CO2, carbon dioxide in the chloroplast. 2-Oxo-4-methyl-3-carboxypentanoate decarboxylation (EC 1.1.1.85), encoded by ATBay_0_1G72860.
- NADPH + H+, proton + 3-Hydroxy-3-methyl-2-oxobutanoic acid + 3.27932 prot_G00845 → NADP+ + (R)-2,3-dihydroxy-3-methylbutanoate in the chloroplast. (R)-2,3-Dihydroxy-3-methylbutanoate:NADP+ oxidoreductase (isomerizing) (reversible) (EC 1.1.1.86), encoded by ATBay_0_3G54170.
- NADP+ + (R)-2,3-dihydroxy-3-methylbutanoate + 3.27932 prot_G00845 → NADPH + H+, proton + 3-Hydroxy-3-methyl-2-oxobutanoic acid in the chloroplast. (R)-2,3-Dihydroxy-3-methylbutanoate:NADP+ oxidoreductase (isomerizing) (EC 1.1.1.86), encoded by ATBay_0_3G54170.
- NADPH + H+, proton + (R)-3-Hydroxy-3-methyl-2-oxopentanoate + 3.27932 prot_G00845 → NADP+ + (R)-2,3-Dihydroxy-3-methylpentanoate in the chloroplast. (R)-2,3-Dihydroxy-3-methylpentanoate:NADP+ oxidoreductase (isomerizing) (reversible) (EC 1.1.1.86), encoded by ATBay_0_3G54170.
- NADP+ + (R)-2,3-Dihydroxy-3-methylpentanoate + 3.27932 prot_G00845 → NADPH + H+, proton + (R)-3-Hydroxy-3-methyl-2-oxopentanoate in the chloroplast. (R)-2,3-Dihydroxy-3-methylpentanoate:NADP+ oxidoreductase (isomerizing) (EC 1.1.1.86), encoded by ATBay_0_3G54170.
- H2O, water + Pyruvate + [FA0705] CoA 2:0 [Acetyl coenzyme A] + H+, proton + 0.447825 prot_standard → (R)-2-Methylmalate + CoA in the chloroplast. rxn05109 (EC 2.3.3.21), no gene assigned. Evidence and GPR from Uniprot or BRENDA
- (R)-2-Methylmalate + 0.447825 prot_standard → H2O, water + 2-Methylmaleate in the chloroplast. (R)-2-methylmalate hydro-lyase (2-methylmaleate-forming) (EC 4.2.1.35), no gene assigned. Evidence and GPR from Uniprot or BRENDA
- H2O, water + [FA0705] CoA 2:0 [Acetyl coenzyme A] + 3-Methyl-2-oxobutanoate + 0.034979 prot_G00132 → H+, proton + alpha-Isopropylmalate + CoA in the chloroplast. acetyl-CoA:3-methyl-2-oxobutanoate C-acetyltransferase (thioester-hydrolysing, carboxymethyl-forming); (EC 2.3.3.13), encoded by ATBay_0_1G66690.
- Pyruvate + 2 H+, proton + 2-Oxobutanoate + 1.04438 prot_G00758 → (S)-2-Aceto-2-hydroxybutanoate + CO2, carbon dioxide in the chloroplast. pyruvate:2-oxobutanoate acetaldehydetransferase (decarboxylating) (EC 2.2.1.6), encoded by ATBay_0_3G44550.
- (S)-2-Aceto-2-hydroxybutanoate + 3.27932 prot_G00845 → (R)-3-Hydroxy-3-methyl-2-oxopentanoate in the chloroplast. (S)-2-Aceto-2-hydroxybutanoate:NADP+ oxidoreductase (isomerizing) (EC 1.1.1.86), encoded by ATBay_0_3G54170.
- (R)-3-Hydroxy-3-methyl-2-oxopentanoate + 3.27932 prot_G00845 → (S)-2-Aceto-2-hydroxybutanoate in the chloroplast. (S)-2-Aceto-2-hydroxybutanoate:NADP+ oxidoreductase (isomerizing) (reversible) (EC 1.1.1.86), encoded by ATBay_0_3G54170.
- alpha-Isopropylmalate + 7.76034e-05 prot_G00584 + 0.000159793 prot_G01094 → (2R,3S)-3-Isopropylmalate in the chloroplast. (2R,3S)-3-isopropylmalate hydro-lyase (2-isopropylmaleate-forming) (reversible) (EC 4.2.1.33), encoded by ATBay_0_2G42440 and ATBay_0_4G20380.
- (2R,3S)-3-Isopropylmalate + NAD+ + 1.10641 prot_G00062 → NADH + 4-Methyl-2-oxopentanoate + CO2, carbon dioxide in the chloroplast. (2R,3S)-3-isopropylmalate:NAD+ oxidoreductase (EC 1.1.1.85), encoded by ATBay_0_1G72860.
- (2R,3S)-3-Isopropylmalate + 7.76034e-05 prot_G00584 + 0.000159793 prot_G01094 → alpha-Isopropylmalate in the chloroplast. (2R,3S)-3-isopropylmalate hydro-lyase (2-isopropylmaleate-forming) (EC 4.2.1.33), encoded by ATBay_0_2G42440 and ATBay_0_4G20380.
- H2O, water + [FA0705] CoA 2:0 [Acetyl coenzyme A] + 3-Methyl-2-oxobutanoate + 0.0283593 prot_G01289 → H+, proton + alpha-Isopropylmalate + CoA in the chloroplast. acetyl-CoA:3-methyl-2-oxobutanoate C-acetyltransferase (thioester-hydrolysing, carboxymethyl-forming); (EC 2.3.3.13), encoded by ATBay_0_5G29720.
- H2O, water + [FA0705] CoA 2:0 [Acetyl coenzyme A] + 3-Methyl-2-oxobutanoate + 0.0284204 prot_G01515 → H+, proton + alpha-Isopropylmalate + CoA in the chloroplast. acetyl-CoA:3-methyl-2-oxobutanoate C-acetyltransferase (thioester-hydrolysing, carboxymethyl-forming); (EC 2.3.3.13), encoded by ATBay_0_5G29730.
- H2O, water + cis-Aconitate + 4.82206 prot_G00594 → Citrate in the chloroplast. citrate hydro-lyase (cis-aconitate-forming) (reversible) (EC 4.2.1.3), encoded by ATBay_0_2G13600.
- Citrate + 4.73108 prot_G00594 → Isocitrate in the chloroplast. citrate hydroxymutase (EC 4.2.1.3), encoded by ATBay_0_2G13600.
- Isocitrate + 2.27952 prot_G00594 → Citrate in the chloroplast. citrate hydroxymutase (reversible) (EC 4.2.1.3), encoded by ATBay_0_2G13600.
- Citrate + 4.73108 prot_G00594 → H2O, water + cis-Aconitate in the chloroplast. citrate hydro-lyase (cis-aconitate-forming) (EC 4.2.1.3), encoded by ATBay_0_2G13600.
- H2O, water + cis-Aconitate + 4.82206 prot_G00594 → Isocitrate in the chloroplast. isocitrate hydro-lyase (cis-aconitate-forming) (reversible) (EC 4.2.1.3), encoded by ATBay_0_2G13600.
- Isocitrate + 22.7952 prot_G00594 → H2O, water + cis-Aconitate in the chloroplast. isocitrate hydro-lyase (cis-aconitate-forming) (EC 4.2.1.3), encoded by ATBay_0_2G13600.
- H2O, water + 2-Methylmaleate + 0.447825 prot_standard → D-erythro-3-Methylmalate in the chloroplast. 2-methylmaleate hydratase; (EC 4.2.1.35), no gene assigned. Evidence and GPR from Uniprot or BRENDA
- H2O, water + 2-Isopropylmaleate + 7.76034e-05 prot_G00584 + 0.000159793 prot_G01094 → 2 H+, proton + alpha-Isopropylmalate in the chloroplast. 2-Isopropylmalate hydro-lyase (reversible) (EC 4.2.1.33), encoded by ATBay_0_2G42440 and ATBay_0_4G20380.
- H2O, water + 2-Isopropylmaleate + 7.76034e-05 prot_G00584 + 0.000159793 prot_G01094 → 2 H+, proton + (2R,3S)-3-Isopropylmalate in the chloroplast. 3-Isopropylmalate hydro-lyase (reversible) (EC 4.2.1.33), encoded by ATBay_0_2G42440 and ATBay_0_4G20380.
- H2O, water + 3-Methyl-2-oxobutanoate + 0.599089 prot_G00786 → (R)-2,3-dihydroxy-3-methylbutanoate in the chloroplast. (R)-2,3-Dihydroxy-3-methylbutanoate hydro-lyase (reversible) (EC 4.2.1.9), encoded by ATBay_0_3G33210.
- (R)-2,3-dihydroxy-3-methylbutanoate + 0.599089 prot_G00786 → H2O, water + 3-Methyl-2-oxobutanoate in the chloroplast. (R)-2,3-Dihydroxy-3-methylbutanoate hydro-lyase (EC 4.2.1.9), encoded by ATBay_0_3G33210.
- (R)-2,3-Dihydroxy-3-methylpentanoate + 0.599089 prot_G00786 → H2O, water + (S)-3-Methyl-2-oxopentanoic acid in the chloroplast. (R)-2,3-Dihydroxy-3-methylpentanoate hydro-lyase (EC 4.2.1.9), encoded by ATBay_0_3G33210.

Genes: At2g22910, At2g37500, At4g37670, ATBay_0_2G22120, ATBay_0_4G38970, ATBay_0_1G38120, ATBay_0_3G11100, ATBay_0_4G26840, ATBay_0_5G21080, At1g31180, At1g80560, At5g14200, ATBay_0_3G45600, ATBay_0_1G27320, ATBay_0_1G66690, ATBay_0_5G29720, ATBay_0_5G29730, ATBay_0_2G13600, ATBay_0_1G72860, ATBay_0_1G72900, ATBay_0_3G53220, ATBay_0_2G19910, ATBay_0_2G42440, ATBay_0_4G20380, ATBay_0_3G54170, ATBay_0_3G33210, ATBay_0_3G44550

Subsystem: 2-Oxocarboxylic acid metabolism